A KEGG organism pathway
Organism: Ralstonia solanacearum UY031 (Prokaryotes > Bacteria > Betaproteobacteria > Ralstonia)
Projected from a reference pathway through KEGG orthologs, so not all of it need apply to this organism.
Only part of this genome's gene assignments is listed here.

## Reaction sequence 1
1) L-Glutamate => gamma-L-Glutamyl-L-cysteine. ATP + L-Glutamate + L-Cysteine <=> ADP + Orthophosphate + gamma-L-Glutamyl-L-cysteine (R00894, EC 6.3.2.2). Catalysed by glutamate---cysteine ligase / carboxylate-amine ligase: ybdK (RSUY_01930).
2) gamma-L-Glutamyl-L-cysteine => Glutathione. ATP + gamma-L-Glutamyl-L-cysteine + Glycine <=> ADP + Orthophosphate + Glutathione (R00497, EC 6.3.2.3). Catalysed by glutathione synthase: gshB (RSUY_29290).

## Further reactions
* 5-Oxoproline => L-Glutamate. ATP + 5-Oxoproline + 2 H2O <=> ADP + Orthophosphate + L-Glutamate (R00251, EC 3.5.2.9). Catalysed by 5-oxoprolinase (ATP-hydrolysing) subunit A: RSUY_12870, RSUY_41050; 5-oxoprolinase (ATP-hydrolysing) subunit B: kipI_1 (RSUY_12850), kipI_2 (RSUY_41020); 5-oxoprolinase (ATP-hydrolysing) subunit C: kipA_1 (RSUY_12860), kipA_2 (RSUY_41030).
* Glutathione => Glutathione disulfide. Hydrogen peroxide + 2 Glutathione <=> Glutathione disulfide + 2 H2O (R00274, EC 1.11.1.9). Catalysed by glutathione peroxidase: gpx1_1 (RSUY_07890), gpx1_2 (RSUY_29710).
* Glutathione => Cys-Gly + L-Glutamate. Glutathione + H2O <=> Cys-Gly + L-Glutamate (R00494, EC 3.4.19.13). Catalysed by gamma-glutamyltranspeptidase / glutathione hydrolase: ggt_1 (RSUY_05500), ywrD (RSUY_25660), ggt_2 (RSUY_36140).
* Cys-Gly => Glycine + L-Cysteine. Cys-Gly + H2O <=> L-Cysteine + Glycine (R00899, EC 3.4.11.1, 3.4.11.2). Catalysed by leucyl aminopeptidase: pepA (RSUY_24940); aminopeptidase N: pepN_1 (RSUY_13110), pepN_2 (RSUY_37840).
* Glutathione + L-Amino acid => (5-L-Glutamyl)-L-amino acid + Cys-Gly. Glutathione + L-Amino acid <=> Cys-Gly + (5-L-Glutamyl)-L-amino acid (R01262, EC 2.3.2.2). Catalysed by gamma-glutamyltranspeptidase / glutathione hydrolase: ggt_1, ywrD, ggt_2.
* RX + Glutathione => R-S-Glutathione. RX + Glutathione <=> Halide + R-S-Glutathione (R03522, EC 2.5.1.18). Catalysed by glutathione S-transferase: gstB_1 (RSUY_01810), RSUY_03910, yibF_1 (RSUY_07430), gstB_2 (RSUY_10350), gstB_3 (RSUY_14050), sspA_2 (RSUY_14130), RSUY_19870, RSUY_23210, yfcG_2 (RSUY_26450), RSUY_31570.
* R-S-Glutathione => R-S-Cysteinylglycine + L-Glutamate. R-S-Glutathione + H2O <=> R-S-Cysteinylglycine + L-Glutamate (R03916, EC 2.3.2.2). Catalysed by gamma-glutamyltranspeptidase / glutathione hydrolase: ggt_1, ywrD, ggt_2.
* R-S-Cysteinylglycine => S-Substituted L-cysteine + Glycine. R-S-Cysteinylglycine + H2O <=> S-Substituted L-cysteine + Glycine (R04951, EC 3.4.11.1, 3.4.11.2). Catalysed by leucyl aminopeptidase: pepA; aminopeptidase N: pepN_1, pepN_2.
* Glutathione <=> Cys-Gly + 5-Oxoproline (R11861, EC 4.3.2.7). Catalysed by glutathione-specific gamma-glutamylcyclotransferase: RSUY_09990.
* NADP+ => NADPH. Isocitrate + NADP+ <=> 2-Oxoglutarate + CO2 + NADPH + H+ (R00267, EC 1.1.1.42). Catalysed by isocitrate dehydrogenase: icd (RSUY_25550).

Name of this pathway: Glutathione metabolism - Ralstonia solanacearum UY031
KEGG pathway rsy00480
Class: Metabolism > Metabolism of other amino acids
